suberin monomers biosynthesis in an organism or community that the file does not name
Subsystem of azospira_genomic (mishakula-group/community_sampling), a genome-scale metabolic model of an organism or community that the file does not name. It holds 27 reactions and 4 genes.
The model file names no subsystems; reactions are grouped by the subsystem or pathway that their identifiers have in BiGG, VMH, KEGG or MetaCyc, so a group may be only a fragment of its pathway.

1. Butanoate:CoA ligase (AMP-forming), EC 6.2.1.3
   ATP0 [oryzae_c] + CoA0 [oryzae_c] + Butyrate0 [oryzae_c] + 0.01 oryzae_rxn00873_oryzae_c0_oryzae_c upper bound [fraction_reaction] -> PPi0 [oryzae_c] + H+0 [oryzae_c] + AMP0 [oryzae_c] + Butyryl-CoA0 [oryzae_c]
   Genes: oryzae_NC_016616_1_2983166_2981532 or oryzae_NC_016616_1_323658_322048 or oryzae_NC_016616_1_3448356_3446677 or oryzae_NC_016616_1_638917_637235

2. fatty-acid--CoA ligase (Iso-C16:1), EC 6.2.1.3
   ATP0 [oryzae_c] + CoA0 [oryzae_c] + Fatty acid (Iso-C160 [oryzae_c] + 0.01 oryzae_rxn10019_oryzae_c0_oryzae_c upper bound [fraction_reaction] <-> PPi0 [oryzae_c] + H+0 [oryzae_c] + AMP0 [oryzae_c] + Iso-C160 [oryzae_c] + 0.01 oryzae_rxn10019_oryzae_c0_oryzae_c lower bound [fraction_reaction]
   Genes: oryzae_NC_016616_1_2983166_2981532 or oryzae_NC_016616_1_323658_322048 or oryzae_NC_016616_1_3448356_3446677 or oryzae_NC_016616_1_638917_637235

3. fatty-acid--CoA ligase (anteiso-C17:1), EC 6.2.1.3
   ATP0 [oryzae_c] + CoA0 [oryzae_c] + Fatty acid (Anteiso-C170 [oryzae_c] + 0.01 oryzae_rxn10020_oryzae_c0_oryzae_c upper bound [fraction_reaction] <-> PPi0 [oryzae_c] + H+0 [oryzae_c] + AMP0 [oryzae_c] + Anteiso-C170 [oryzae_c] + 0.01 oryzae_rxn10020_oryzae_c0_oryzae_c lower bound [fraction_reaction]
   Genes: oryzae_NC_016616_1_2983166_2981532 or oryzae_NC_016616_1_323658_322048 or oryzae_NC_016616_1_3448356_3446677 or oryzae_NC_016616_1_638917_637235

4. fatty-acid--CoA ligase (Iso-C17:1), EC 6.2.1.3
   ATP0 [oryzae_c] + CoA0 [oryzae_c] + Fatty acid (Iso-C170 [oryzae_c] + 0.01 oryzae_rxn10021_oryzae_c0_oryzae_c upper bound [fraction_reaction] <-> PPi0 [oryzae_c] + H+0 [oryzae_c] + AMP0 [oryzae_c] + Iso-C170 [oryzae_c] + 0.01 oryzae_rxn10021_oryzae_c0_oryzae_c lower bound [fraction_reaction]
   Genes: oryzae_NC_016616_1_2983166_2981532 or oryzae_NC_016616_1_323658_322048 or oryzae_NC_016616_1_3448356_3446677 or oryzae_NC_016616_1_638917_637235

5. Palmitoyl-CoA hydrolase, EC 3.1.2.2
   H2O0 [oryzae_c] + Palmitoyl-CoA0 [oryzae_c] + 0.01 oryzae_FACOAE160_oryzae_c upper bound [fraction_reaction] -> H+0 [oryzae_c] + CoA0 [oryzae_c] + Palmitate0 [oryzae_c]

6. Palmitate:CoA ligase (AMP-forming), EC 6.2.1.3
   ATP0 [oryzae_c] + CoA0 [oryzae_c] + Palmitate0 [oryzae_c] + 0.01 oryzae_FACOAL160_oryzae_c upper bound [fraction_reaction] -> PPi0 [oryzae_c] + H+0 [oryzae_c] + AMP0 [oryzae_c] + Palmitoyl-CoA0 [oryzae_c]
   Genes: oryzae_NC_016616_1_2983166_2981532 or oryzae_NC_016616_1_323658_322048 or oryzae_NC_016616_1_3448356_3446677 or oryzae_NC_016616_1_638917_637235

7. FACOAL170(anteiso), EC 6.2.1.3
   ATP0 [oryzae_c] + CoA0 [oryzae_c] + fa120 [oryzae_c] + 0.01 oryzae_rxn05251_oryzae_c0_oryzae_c upper bound [fraction_reaction] -> PPi0 [oryzae_c] + AMP0 [oryzae_c] + fa12coa0 [oryzae_c]
   Genes: oryzae_NC_016616_1_2983166_2981532 or oryzae_NC_016616_1_323658_322048 or oryzae_NC_016616_1_3448356_3446677 or oryzae_NC_016616_1_638917_637235

8. FACOAL170(ISO), EC 6.2.1.3
   ATP0 [oryzae_c] + CoA0 [oryzae_c] + fa110 [oryzae_c] + 0.01 oryzae_rxn05252_oryzae_c0_oryzae_c upper bound [fraction_reaction] -> PPi0 [oryzae_c] + AMP0 [oryzae_c] + fa11coa0 [oryzae_c]
   Genes: oryzae_NC_016616_1_2983166_2981532 or oryzae_NC_016616_1_323658_322048 or oryzae_NC_016616_1_3448356_3446677 or oryzae_NC_016616_1_638917_637235

9. acyl-coenzyme A ligase, EC 6.2.1.3
   ATP0 [oryzae_c] + CoA0 [oryzae_c] + Myristic acid0 [oryzae_c] + 0.01 oryzae_rxn05736_oryzae_c0_oryzae_c upper bound [fraction_reaction] -> PPi0 [oryzae_c] + H+0 [oryzae_c] + AMP0 [oryzae_c] + Myristoyl-CoA0 [oryzae_c]
   Genes: oryzae_NC_016616_1_2983166_2981532 or oryzae_NC_016616_1_323658_322048 or oryzae_NC_016616_1_3448356_3446677 or oryzae_NC_016616_1_638917_637235

10. myristoyl-CoA hydrolase, EC 3.1.2.2
   H2O0 [oryzae_c] + Myristoyl-CoA0 [oryzae_c] + 0.01 oryzae_rxn08441_oryzae_c0_oryzae_c upper bound [fraction_reaction] -> H+0 [oryzae_c] + CoA0 [oryzae_c] + Myristic acid0 [oryzae_c]

11. fatty-acid-CoA ligase (decanoate transport via vectoral Co-A coupling), EC 6.2.1.3
   ATP0 [oryzae_c] + CoA0 [oryzae_c] + H+0 [oryzae_e] + Decanoate0 [oryzae_e] + 0.01 oryzae_rxn08448_c0 upper bound [fraction_reaction] -> PPi0 [oryzae_c] + 2 H+0 [oryzae_c] + AMP0 [oryzae_c] + Decanoyl-CoA0 [oryzae_c]
   Genes: oryzae_NC_016616_1_2983166_2981532 or oryzae_NC_016616_1_323658_322048 or oryzae_NC_016616_1_3448356_3446677 or oryzae_NC_016616_1_638917_637235

12. decanoyl-CoA hydrolase, EC 3.1.2.2
   H2O0 [oryzae_c] + Decanoyl-CoA0 [oryzae_c] + 0.01 oryzae_FACOAE100_oryzae_c upper bound [fraction_reaction] -> H+0 [oryzae_c] + CoA0 [oryzae_c] + Decanoate0 [oryzae_c]

13. fatty-acid-CoA ligase (dodecanoate transport via vectoral Co-A coupling), EC 6.2.1.3
   ATP0 [oryzae_c] + CoA0 [oryzae_c] + H+0 [oryzae_e] + ddca0 [oryzae_e] + 0.01 oryzae_rxn08449_c0 upper bound [fraction_reaction] -> PPi0 [oryzae_c] + 2 H+0 [oryzae_c] + AMP0 [oryzae_c] + Lauroyl-CoA0 [oryzae_c]
   Genes: oryzae_NC_016616_1_2983166_2981532 or oryzae_NC_016616_1_323658_322048 or oryzae_NC_016616_1_3448356_3446677 or oryzae_NC_016616_1_638917_637235

14. lauroyl-CoA hydrolase, EC 3.1.2.2
   H2O0 [oryzae_c] + Lauroyl-CoA0 [oryzae_c] + 0.01 oryzae_rxn08440_oryzae_c0_oryzae_c upper bound [fraction_reaction] -> H+0 [oryzae_c] + CoA0 [oryzae_c] + ddca0 [oryzae_c]

15. fatty-acid-CoA ligase (tetradecanoate transport via vectoral Co-A coupling), EC 6.2.1.3
   ATP0 [oryzae_c] + CoA0 [oryzae_c] + H+0 [oryzae_e] + Myristic acid0 [oryzae_e] + 0.01 oryzae_rxn08450_c0 upper bound [fraction_reaction] -> PPi0 [oryzae_c] + 2 H+0 [oryzae_c] + AMP0 [oryzae_c] + Myristoyl-CoA0 [oryzae_c]
   Genes: oryzae_NC_016616_1_2983166_2981532 or oryzae_NC_016616_1_323658_322048 or oryzae_NC_016616_1_3448356_3446677 or oryzae_NC_016616_1_638917_637235

16. fatty-acid-CoA ligase (tetradecenoate transport via vectoral Co-A coupling), EC 6.2.1.3
   ATP0 [oryzae_c] + CoA0 [oryzae_c] + H+0 [oryzae_e] + tetradecenoate0 [oryzae_e] + 0.01 oryzae_rxn08451_c0 upper bound [fraction_reaction] -> PPi0 [oryzae_c] + H+0 [oryzae_c] + AMP0 [oryzae_c] + Tetradecenoyl-CoA0 [oryzae_c]
   Genes: oryzae_NC_016616_1_2983166_2981532 or oryzae_NC_016616_1_323658_322048 or oryzae_NC_016616_1_3448356_3446677 or oryzae_NC_016616_1_638917_637235

17. fatty-acid-CoA ligase (hexadecanoate transport via vectoral Co-A coupling), EC 6.2.1.3
   ATP0 [oryzae_c] + CoA0 [oryzae_c] + H+0 [oryzae_e] + Palmitate0 [oryzae_e] + 0.01 oryzae_rxn08452_c0 upper bound [fraction_reaction] -> PPi0 [oryzae_c] + 2 H+0 [oryzae_c] + AMP0 [oryzae_c] + Palmitoyl-CoA0 [oryzae_c]
   Genes: oryzae_NC_016616_1_2983166_2981532 or oryzae_NC_016616_1_323658_322048 or oryzae_NC_016616_1_3448356_3446677 or oryzae_NC_016616_1_638917_637235

18. fatty-acid-CoA ligase (hexadecenoate transport via vectoral Co-A coupling), EC 6.2.1.3
   ATP0 [oryzae_c] + CoA0 [oryzae_c] + H+0 [oryzae_e] + hexadecenoate0 [oryzae_e] + 0.01 oryzae_rxn08453_c0 upper bound [fraction_reaction] -> PPi0 [oryzae_c] + H+0 [oryzae_c] + AMP0 [oryzae_c] + Hexadecenoyl-CoA0 [oryzae_c]
   Genes: oryzae_NC_016616_1_2983166_2981532 or oryzae_NC_016616_1_323658_322048 or oryzae_NC_016616_1_3448356_3446677 or oryzae_NC_016616_1_638917_637235

19. fatty-acid-CoA ligase (octadecanoate transport via vectoral Co-A coupling), EC 6.2.1.3
   ATP0 [oryzae_c] + CoA0 [oryzae_c] + H+0 [oryzae_e] + ocdca0 [oryzae_e] + 0.01 oryzae_rxn08454_c0 upper bound [fraction_reaction] -> PPi0 [oryzae_c] + 2 H+0 [oryzae_c] + AMP0 [oryzae_c] + strcoa0 [oryzae_c]
   Genes: oryzae_NC_016616_1_2983166_2981532 or oryzae_NC_016616_1_323658_322048 or oryzae_NC_016616_1_3448356_3446677 or oryzae_NC_016616_1_638917_637235

20. Stearoyl-CoA hydrolase, EC 3.1.2.2
   H2O0 [oryzae_c] + strcoa0 [oryzae_c] + 0.01 oryzae_FACOAE180_oryzae_c upper bound [fraction_reaction] -> H+0 [oryzae_c] + CoA0 [oryzae_c] + ocdca0 [oryzae_c]

21. fatty-acid-CoA ligase (octadecenoate transport via vectoral Co-A coupling), EC 6.2.1.3
   ATP0 [oryzae_c] + CoA0 [oryzae_c] + H+0 [oryzae_e] + octadecenoate0 [oryzae_e] + 0.01 oryzae_rxn08455_c0 upper bound [fraction_reaction] -> PPi0 [oryzae_c] + H+0 [oryzae_c] + AMP0 [oryzae_c] + Octadecenoyl-CoA0 [oryzae_c]
   Genes: oryzae_NC_016616_1_2983166_2981532 or oryzae_NC_016616_1_323658_322048 or oryzae_NC_016616_1_3448356_3446677 or oryzae_NC_016616_1_638917_637235

22. fatty-acid-CoA ligase (hexanoate transport via vectoral Co-A coupling), EC 6.2.1.3
   ATP0 [oryzae_c] + CoA0 [oryzae_c] + H+0 [oryzae_e] + Hexanoate0 [oryzae_e] + 0.01 oryzae_rxn08456_c0 upper bound [fraction_reaction] -> PPi0 [oryzae_c] + 2 H+0 [oryzae_c] + AMP0 [oryzae_c] + Hexanoyl-CoA0 [oryzae_c]
   Genes: oryzae_NC_016616_1_2983166_2981532 or oryzae_NC_016616_1_323658_322048 or oryzae_NC_016616_1_3448356_3446677 or oryzae_NC_016616_1_638917_637235

23. fatty-acid-CoA ligase (octanoate transport via vectoral Co-A coupling), EC 6.2.1.3
   ATP0 [oryzae_c] + CoA0 [oryzae_c] + H+0 [oryzae_e] + octanoate0 [oryzae_e] + 0.01 oryzae_rxn08457_c0 upper bound [fraction_reaction] -> PPi0 [oryzae_c] + 2 H+0 [oryzae_c] + AMP0 [oryzae_c] + Octanoyl-CoA0 [oryzae_c]
   Genes: oryzae_NC_016616_1_2983166_2981532 or oryzae_NC_016616_1_323658_322048 or oryzae_NC_016616_1_3448356_3446677 or oryzae_NC_016616_1_638917_637235

24. octanoyl-CoA ligase, EC 6.2.1.3
   ATP0 [oryzae_c] + CoA0 [oryzae_c] + octanoate0 [oryzae_c] + 0.01 oryzae_FACOAL80_oryzae_c upper bound [fraction_reaction] -> PPi0 [oryzae_c] + H+0 [oryzae_c] + AMP0 [oryzae_c] + Octanoyl-CoA0 [oryzae_c]
   Genes: oryzae_NC_016616_1_2983166_2981532 or oryzae_NC_016616_1_323658_322048 or oryzae_NC_016616_1_3448356_3446677 or oryzae_NC_016616_1_638917_637235

25. acyl-coenzyme A ligase, EC 6.2.1.3
   ATP0 [oryzae_c] + CoA0 [oryzae_c] + ocdca0 [oryzae_c] + 0.01 oryzae_FACOAL180_oryzae_c upper bound [fraction_reaction] -> PPi0 [oryzae_c] + H+0 [oryzae_c] + AMP0 [oryzae_c] + strcoa0 [oryzae_c]
   Genes: oryzae_NC_016616_1_2983166_2981532 or oryzae_NC_016616_1_323658_322048 or oryzae_NC_016616_1_3448356_3446677 or oryzae_NC_016616_1_638917_637235

26. acyl-coenzyme A ligase, EC 6.2.1.3
   ATP0 [oryzae_c] + CoA0 [oryzae_c] + ddca0 [oryzae_c] + 0.01 oryzae_rxn09452_oryzae_c0_oryzae_c upper bound [fraction_reaction] -> PPi0 [oryzae_c] + H+0 [oryzae_c] + AMP0 [oryzae_c] + Lauroyl-CoA0 [oryzae_c]
   Genes: oryzae_NC_016616_1_2983166_2981532 or oryzae_NC_016616_1_323658_322048 or oryzae_NC_016616_1_3448356_3446677 or oryzae_NC_016616_1_638917_637235

27. RXN-13614.c, EC 6.2.1.3
   ATP0 [oryzae_c] + CoA0 [oryzae_c] + Decanoate0 [oryzae_c] + 0.01 oryzae_rxn09453_oryzae_c0_oryzae_c upper bound [fraction_reaction] -> PPi0 [oryzae_c] + H+0 [oryzae_c] + AMP0 [oryzae_c] + Decanoyl-CoA0 [oryzae_c]
   Genes: oryzae_NC_016616_1_2983166_2981532 or oryzae_NC_016616_1_323658_322048 or oryzae_NC_016616_1_3448356_3446677 or oryzae_NC_016616_1_638917_637235